Generic genome-scale metabolic model of Homo sapiens (saracardoso/Metabolic_Models): Glucocorticoid biosynthesis
Organism: Homo sapiens
11 reactions and 8 genes.

1. 3Beta-Hydroxy-Delta5-Steroid Dehydrogenase (HMR_1979), EC 1.1.1.145
   NAD+ + pregnenolone → H+ + NADH + pregn-5-ene-3,20-dione  (cytosol)
   Genes: HSD3B1 or HSD3B2
   Evidence: PMID 2243100, 2770297, 1944309, 12832414

2. Steroid Delta-Isomerase (HMR_1980), EC 5.3.3.1
   pregn-5-ene-3,20-dione → progesterone  (cytosol)
   Genes: HSD3B1 or HSD3B2
   Evidence: PMID 2243100, 2770297, 1944309, 12832414

3. Steroid 17Alpha-Monooxygenase (HMR_1981), EC 1.14.99.9
   H+ + NADPH + O2 + progesterone → 17alpha-hydroxyprogesterone + H2O + NADP+  (cytosol)
   Genes: CYP17A1
   Evidence: PMID 10406467

4. HMR_1985, EC 1.14.99.-
   17alpha-hydroxyprogesterone + NADPH + O2 → 4-androstene-3,17-dione + acetate + H2O + NADP+  (cytosol)
   Genes: CYP17A1 or BCO2
   Evidence: PMID 7578007, 10049998, 10049998, 7578007

5. Steroid 21-Monooxygenase (HMR_1988), EC 1.14.99.10
   17alpha-hydroxyprogesterone + H+ + NADPH + O2 → 11-deoxycortisol + H2O + NADP+  (cytosol)
   Genes: CYP21A2
   Evidence: PMID 3487786, 3038528

6. HMR_1987, EC 1.14.99.-
   17alpha-hydroxyprogesterone + NADPH + O2 ⇌ 4-androstene-3,17-dione + acetate + H2O + NADP+  (endoplasmic reticulum)
   Genes: CYP17A1 or BCO2
   Evidence: PMID 7578007, 10049998, 10049998, 7578007

7. HMR_1995, EC 1.14.15.4
   11-deoxycortisol + H+ + NADPH + O2 → cortisol + H2O + NADP+  (mitochondria)
   Genes: CYP11B1 or CYP11B2
   Evidence: PMID 2592361, 1741400, 9536209

8. HMR_2000, EC 1.14.15.4, 1.14.99.-
   cortisol + H+ + 2 NADPH + O2 → 11beta-hydroxyandrost-4-ene-3,17-dione + acetate + 2 H2O + 2 NADP+  (mitochondria)
   Genes: CYP17A1 or CYP11B1 or CYP11B2 or BCO2
   Evidence: PMID 10049998

9. 11Beta-Hydroxysteroid Dehydrogenase (HMR_1996), EC 1.1.1.146
   cortisol + NADP+ → cortisone + H+ + NADPH  (cytosol)
   Genes: HSD11B1
   Evidence: PMID 1885595

10. HMR_1999, EC 1.14.15.4, 1.14.99.9
   cortisol + H+ + 2 NADPH + O2 → 11beta-hydroxyandrost-4-ene-3,17-dione + acetate + 2 H2O + 2 NADP+  (cytosol)
   Genes: CYP17A1 or CYP11B1 or CYP11B2 or BCO2
   Evidence: PMID 10049998

11. HMR_2001, EC 1.14.15.4, 1.14.99.-
   cortisol + H+ + 2 NADPH + O2 → 11beta-hydroxyandrost-4-ene-3,17-dione + acetate + 2 H2O + 2 NADP+  (endoplasmic reticulum)
   Genes: CYP17A1 or CYP11B1 or CYP11B2 or BCO2
   Evidence: PMID 10049998

Genes: HSD3B1, HSD3B2, CYP17A1, BCO2, CYP21A2, CYP11B1, CYP11B2, HSD11B1